EMBL GEMs Eubacterium rectale ATCC 33656: Transport
Organism: Eubacterium rectale ATCC 33656
64 reactions and 59 genes.
The model file names no subsystems; reactions are grouped by the subsystem or pathway that their identifiers have in BiGG, VMH, KEGG or MetaCyc, so a group may be only a fragment of its pathway.

- H+ [extracellular space] + 2 Hydroxymethyl phenol [extracellular space] ⇌ H+ [cytosol] + 2 Hydroxymethyl phenol [cytosol]. 2  hydroxymethyl phenol transport inout via proton symport, no gene assigned.
- H+ [extracellular space] + 2-Phosphoglycolate [extracellular space] ⇌ 2-Phosphoglycolate [cytosol] + H+ [cytosol]. 2 Phosphoglycolate transport inout via proton symport, no gene assigned.
- 5-Methylthio-D-ribose [extracellular space] + H+ [extracellular space] ⇌ 5-Methylthio-D-ribose [cytosol] + H+ [cytosol]. 5 Methylthio D ribose transport inout via proton symport, no gene assigned.
- 4-Aminobenzoate [extracellular space] ⇌ 4-Aminobenzoate [cytosol]. 4 aminobenzoate extracellular to cytosol, no gene assigned.
- Phosphoenolpyruvate [cytosol] + N-Acetyl-D-glucosamine [extracellular space] → N-Acetyl-D-glucosamine 6-phosphate [cytosol] + Pyruvate [cytosol]. N-Acetyl-D-glucosamine transport via PEP:Pyr PTS, encoded by MIO91_RS13390 [WP_041254222_1] or (MIO91_RS01630 [WP_012741269_1] and ptsP [WP_012741270_1] and MIO91_RS13390 [WP_041254222_1]).
- N-Acetyl-D-mannosamine [extracellular space] + H+ [extracellular space] → N-Acetyl-D-mannosamine [cytosol] + H+ [cytosol]. N acetyl D mannosamine proton symport, no gene assigned.
- ATP [cytosol] + H2O [cytosol] + L-Arabinose [extracellular space] → ADP [cytosol] + L-Arabinose [cytosol] + H+ [cytosol] + Phosphate [cytosol]. L-arabinose transport via ABC system (EC 3.6.3.17), encoded by MIO91_RS06290 [WP_012742241_1] or (MIO91_RS02280 [WP_012741406_1] and MIO91_RS06290 [WP_012742241_1] and WP_012742242.1).
- L-Arabinose [extracellular space] + H+ [extracellular space] ⇌ L-Arabinose [cytosol] + H+ [cytosol]. L-arabinose transport via proton symport, encoded by MIO91_RS06440 [WP_012742271_1].
- Phosphoenolpyruvate [cytosol] + Arbutin [extracellular space] → Arbutin 6-phosphate [cytosol] + Pyruvate [cytosol]. Arbutin transport via PEPPyr PTS, encoded by MIO91_RS01630 [WP_012741269_1] and ptsP [WP_012741270_1] and MIO91_RS13395 [WP_012743681_1].
- ATP [cytosol] + Cadmium [cytosol] + H2O [cytosol] → ADP [cytosol] + H+ [cytosol] + Phosphate [cytosol] + Cadmium [extracellular space]. Cadmium transport out via ABC system (EC 3.6.3.46), encoded by MIO91_RS05640 [WP_012742093_1] or WP_012743723.1.
- ATP [cytosol] + H2O [cytosol] + Co2+ [extracellular space] → ADP [cytosol] + Co2+ [cytosol] + H+ [cytosol] + Phosphate [cytosol]. Cobalt transport via ABC system, encoded by MIO91_RS13725 [WP_012743754_1] and MIO91_RS13730 [WP_012743755_1] and MIO91_RS13735 [WP_012743756_1].
- ATP [cytosol] + Cu2+ [cytosol] + H2O [cytosol] → ADP [cytosol] + H+ [cytosol] + Phosphate [cytosol] + Cu2+ [extracellular space]. Copper export via ATPase (EC 3.6.3.4), encoded by MIO91_RS02775 [WP_012741521_1].
- D-Alanine [extracellular space] + H+ [extracellular space] ⇌ D-Alanine [cytosol] + H+ [cytosol]. D-alanine transport via proton symport, encoded by MIO91_RS14595 [WP_012743950_1] or MIO91_RS06470 [WP_022293077_1].
- H+ [extracellular space] + Dextrin [extracellular space] → H+ [cytosol] + Dextrin [cytosol]. Dextrin transport in via proton symport, no gene assigned.
- ATP [cytosol] + H2O [cytosol] + Cys-Gly [extracellular space] → ADP [cytosol] + Cys-Gly [cytosol] + H+ [cytosol] + Phosphate [cytosol]. Dipeptide transport via ABC system  cgly, encoded by MIO91_RS04455 [WP_012741841_1] and MIO91_RS04460 [WP_012741842_1] and MIO91_RS04470 [WP_012741844_1] and MIO91_RS04450 [WP_015516849_1].
- H+ [extracellular space] + D-Serine [extracellular space] ⇌ H+ [cytosol] + D-Serine [cytosol]. D-serine transport via proton symport, encoded by MIO91_RS14595 [WP_012743950_1].
- ATP [cytosol] + H2O [cytosol] + Fe2+ [extracellular space] → ADP [cytosol] + Fe2+ [cytosol] + H+ [cytosol] + Phosphate [cytosol]. Iron (II) transport via ABC system, encoded by feoB [WP_012742230_1] or obgE [WP_015569230_1] or (MIO91_RS07250 [WP_012742425_1] and feoB [WP_012742426_1]).
- H+ [extracellular space] + Folate [extracellular space] ⇌ H+ [cytosol] + Folate [cytosol]. Folate transport via proton simport, no gene assigned.
- Phosphoenolpyruvate [cytosol] + D-Fructose [extracellular space] → D-Fructose 1-phosphate [cytosol] + Pyruvate [cytosol]. D-fructose transport via PEP:Pyr PTS, encoded by MIO91_RS00090 [WP_012740948_1] or (MIO91_RS00090 [WP_012740948_1] and MIO91_RS01630 [WP_012741269_1] and ptsP [WP_012741270_1]).
- ATP [cytosol] + H2O [cytosol] + D-Galactose [extracellular space] → ADP [cytosol] + D-Galactose [cytosol] + H+ [cytosol] + Phosphate [cytosol]. D-galactose transport via ABC system (EC 3.6.3.17), encoded by MIO91_RS02215 [WP_041253831_1] or (MIO91_RS02195 [WP_012741387_1] and MIO91_RS02190 [WP_015515559_1] and MIO91_RS02215 [WP_041253831_1]).
- Phosphoenolpyruvate [cytosol] + Galactitol [extracellular space] → Galactitol 1-phosphate [cytosol] + Pyruvate [cytosol]. Galactitol transport via PEP:Pyr PTS, no gene assigned.
- Phosphoenolpyruvate [cytosol] + D-Glucosamine [extracellular space] → D-Glucosamine 6-phosphate [cytosol] + Pyruvate [cytosol]. D-glucosamine transport via PEP:Pyr PTS, encoded by MIO91_RS01630 [WP_012741269_1] and ptsP [WP_012741270_1] and MIO91_RS13395 [WP_012743681_1].
- Phosphoenolpyruvate [cytosol] + D-Glucose [extracellular space] → D-Glucose 6-phosphate [cytosol] + Pyruvate [cytosol]. D-glucose transport via PEP:Pyr PTS, encoded by MIO91_RS01630 [WP_012741269_1] and ptsP [WP_012741270_1] and MIO91_RS06505 [WP_012742283_1].
- ATP [cytosol] + H2O [cytosol] + L-Glutamate [extracellular space] → ADP [cytosol] + L-Glutamate [cytosol] + H+ [cytosol] + Phosphate [cytosol]. L-glutamate transport via ABC system (EC 3.6.3.21), encoded by MIO91_RS06820 [WP_012742343_1] and MIO91_RS06815 [WP_041253999_1].
- L-Glutamate [extracellular space] + H+ [extracellular space] ⇌ L-Glutamate [cytosol] + H+ [cytosol]. L glutamate transport via proton symport  reversible, encoded by gltS [WP_012742693_1].
- ATP [cytosol] + H2O [cytosol] + Beta-1,3/1,4-glucan (Barley, n=6, Glc beta1->3,4 Glc) [extracellular space] → ADP [cytosol] + H+ [cytosol] + Phosphate [cytosol] + Beta-1,3/1,4-glucan (Barley, n=6, Glc beta1->3,4 Glc) [cytosol]. Glucan transport via ATP transporter, no gene assigned.
- ATP [cytosol] + H2O [cytosol] + Beta-1,3/1,4-glucan (Barley, n=4, Glc beta1->3,4 Glc) [extracellular space] → ADP [cytosol] + H+ [cytosol] + Phosphate [cytosol] + Beta-1,3/1,4-glucan (Barley, n=4, Glc beta1->3,4 Glc) [cytosol]. Glucan transport via ATP transporter, no gene assigned.
- L-Glutamate [extracellular space] + Sodium [extracellular space] → L-Glutamate [cytosol] + Sodium [cytosol]. Na+/glutamate symport, encoded by gltS [WP_012742693_1].
- Glycine betaine [extracellular space] + H+ [extracellular space] ⇌ Glycine betaine [cytosol] + H+ [cytosol]. Glycine betaine transport via proton symport, reversible, no gene assigned.
- ATP [cytosol] + H2O [cytosol] + Glycerol 3-phosphate [extracellular space] → ADP [cytosol] + Glycerol 3-phosphate [cytosol] + H+ [cytosol] + Phosphate [cytosol]. Sn-Glycerol 3-phosphate transport via ABC system (EC 3.6.3.20), encoded by MIO91_RS00625 [WP_012741062_1] and MIO91_RS02270 [WP_012741404_1] and MIO91_RS15965 [WP_012744249_1].
- H+ [periplasm] + Hexadecanoate (n-C16:0) [periplasm] → H+ [cytosol] + Hexadecanoate (n-C16:0) [cytosol]. Hexadecanoate transport via proton symport, no gene assigned.
- H+ [extracellular space] + 4-Hydroxyphenylacetate [extracellular space] ⇌ H+ [cytosol] + 4-Hydroxyphenylacetate [cytosol]. Ydroxyphenylacetate transport in via proton symporter, no gene assigned.
- H+ [extracellular space] + Hydroquinone [extracellular space] ⇌ H+ [cytosol] + Hydroquinone [cytosol]. Hydroquinone transport inout via proton symport, no gene assigned.
- H+ [extracellular space] + Myo-Inositol [extracellular space] ⇌ H+ [cytosol] + Myo-Inositol [cytosol]. Inositol transport in via proton symport, no gene assigned.
- ATP [cytosol] + H2O [cytosol] + Laminaribiose [extracellular space] → ADP [cytosol] + H+ [cytosol] + Phosphate [cytosol] + Laminaribiose [cytosol]. Laminoribiose transport via ABC-transporter, no gene assigned.
- L-Lactate [cytosol] + Sodium [cytosol] + 2 H+ [extracellular space] + L-Malate [extracellular space] → 2 H+ [cytosol] + L-Malate [cytosol] + L-Lactate [extracellular space] + Sodium [extracellular space]. Malate HNa lactate antiporter, encoded by MIO91_RS11415 [WP_012743302_1].
- ATP [cytosol] + H2O [cytosol] + Maltose [extracellular space] → ADP [cytosol] + H+ [cytosol] + Maltose [cytosol] + Phosphate [cytosol]. Maltose transport via ABC system (EC 3.6.3.19), encoded by WP_012741450.1 and MIO91_RS05420 [WP_012742046_1] and MIO91_RS05430 [WP_012742048_1].
- ATP [cytosol] + H2O [cytosol] + Maltoheptaose [extracellular space] → ADP [cytosol] + H+ [cytosol] + Maltoheptaose [cytosol] + Phosphate [cytosol]. MALTHPabc, no gene assigned.
- Phosphoenolpyruvate [cytosol] + D-Mannose [extracellular space] → D-Mannose 6-phosphate [cytosol] + Pyruvate [cytosol]. D-mannose transport via PEP:Pyr PTS, encoded by MIO91_RS01625 [WP_012741268_1] and MIO91_RS01630 [WP_012741269_1] and ptsP [WP_012741270_1].
- ATP [cytosol] + H2O [cytosol] + Magnesium [extracellular space] → ADP [cytosol] + H+ [cytosol] + Magnesium [cytosol] + Phosphate [cytosol]. Magnesium transport via ABC system (EC 3.6.3.2), encoded by MIO91_RS01895 [WP_012741324_1].
- Magnesium [extracellular space] → Magnesium [cytosol]. Magnesium transport in/out via permease (no H+), encoded by mgtE [WP_041254256_1].
- ATP [cytosol] + H2O [cytosol] + Molybdate [extracellular space] → ADP [cytosol] + H+ [cytosol] + Molybdate [cytosol] + Phosphate [cytosol]. Molybdate transport via ABC system (EC 3.6.3.29), encoded by MIO91_RS14445 [WP_012743915_1] and modB [WP_012743916_1] and modA [WP_012743917_1].
- ATP [cytosol] + H2O [cytosol] + Nickel [extracellular space] → ADP [cytosol] + H+ [cytosol] + Nickel [cytosol] + Phosphate [cytosol]. Nickel transport via ABC system (EC 3.6.3.24), no gene assigned.
- H+ [periplasm] + Octadecanoate (n-C18:0) [periplasm] → H+ [cytosol] + Octadecanoate (n-C18:0) [cytosol]. Octadecanoate transport via proton symport, no gene assigned.
- H+ [periplasm] + Octadecenoate (n-C18:1) [periplasm] → H+ [cytosol] + Octadecenoate (n-C18:1) [cytosol]. Octadecenoate transport via proton symport, no gene assigned.
- Phthiocerol dimycocerosate A (Mtb) [cytosol] → Phthiocerol dimycocerosate A (Mtb) [extracellular space]. Pdima translocase, no gene assigned.
- ATP [cytosol] + H2O [cytosol] + Phosphate [extracellular space] → ADP [cytosol] + H+ [cytosol] + 2 Phosphate [cytosol]. Phosphate transport via ABC system (EC 3.6.3.27), encoded by WP_012743704.1 or (WP_012743704.1 and pstA [WP_012743711_1] and pstC [WP_012743712_1] and MIO91_RS13540 [WP_041254229_1]).
- 3 Sodium [extracellular space] + Phosphate [extracellular space] → 3 Sodium [cytosol] + Phosphate [cytosol]. Phosphate transport in/out via three Na+ symporter, encoded by MIO91_RS03025 [WP_012741572_1].
- H+ [extracellular space] + Raffinose [extracellular space] → H+ [cytosol] + Raffinose [cytosol]. Raffinose transport in via proton symport, no gene assigned.
- H+ [extracellular space] + Riboflavin [extracellular space] → H+ [cytosol] + Riboflavin [cytosol]. Riboflavin transport in via proton symport, encoded by MIO91_RS03785 [WP_012741720_1].
- 3 H+ [cytosol] + NAD+ [cytosol] + Ferredoxin (reduced form 4:2) [cytosol] → NADH [cytosol] + 2 H+ [extracellular space] + Ferredoxin (oxidized form 4:2) [cytosol]. Ferredoxin:NAD oxidoreductase ( 2 protons traslocation), encoded by rsxC [WP_012742483_1] and MIO91_RS07510 [WP_012742485_1] and rsxE [WP_012742486_1] and rsxA [WP_012742487_1] and MIO91_RS07525 [WP_012742488_1] and MIO91_RS07505 [WP_041254024_1].
- Phosphoenolpyruvate [cytosol] + Salicin [extracellular space] → Pyruvate [cytosol] + Salicin 6-phosphate [cytosol]. Salicin transport via PEP:Pyr PTS, encoded by MIO91_RS01630 [WP_012741269_1] and ptsP [WP_012741270_1] and MIO91_RS13395 [WP_012743681_1].
- H+ [extracellular space] + Sulfate [extracellular space] → H+ [cytosol] + Sulfate [cytosol]. Sulfate transport in via proton symport, encoded by MIO91_RS01195 [WP_012741185_1].
- Sulfur [extracellular space] ⇌ Sulfur [cytosol]. Sulfur diffusion, spontaneous (no gene).
- ATP [cytosol] + H2O [cytosol] + Sulfate [extracellular space] → ADP [cytosol] + H+ [cytosol] + Phosphate [cytosol] + Sulfate [cytosol]. Sulfate transport via ABC system (EC 3.6.3.25), encoded by MIO91_RS01195 [WP_012741185_1].
- Succinate [cytosol] + L-tartrate [extracellular space] ⇌ L-tartrate [cytosol] + Succinate [extracellular space]. Tartrate/succinate antiporter, no gene assigned.
- H+ [extracellular space] + Thymine [extracellular space] ⇌ H+ [cytosol] + Thymine [cytosol]. Thymine transport inout via proton symport, no gene assigned.
- ATP [cytosol] + H2O [cytosol] + Thiosulfate [extracellular space] → ADP [cytosol] + H+ [cytosol] + Phosphate [cytosol] + Thiosulfate [cytosol]. Thiosulfate transport via ABC system (EC 3.6.3.25), encoded by MIO91_RS01195 [WP_012741185_1].
- H+ [periplasm] + Tetradecanoate (n-C14:0) [periplasm] → H+ [cytosol] + Tetradecanoate (n-C14:0) [cytosol]. Tetradecanoate transport via proton symport, no gene assigned.
- H+ [extracellular space] + Uracil [extracellular space] → H+ [cytosol] + Uracil [cytosol]. Uracil transport in via proton symport, encoded by MIO91_RS07105 [WP_012742394_1].
- H+ [extracellular space] + Urate [extracellular space] ⇌ H+ [cytosol] + Urate [cytosol]. Urate permease, no gene assigned.
- H+ [extracellular space] + Xanthine [extracellular space] → H+ [cytosol] + Xanthine [cytosol]. Xanthine transport in via proton symport, encoded by MIO91_RS14495 [WP_012743925_1].
- ATP [cytosol] + H2O [cytosol] + Xylotriose [extracellular space] → ADP [cytosol] + H+ [cytosol] + Phosphate [cytosol] + Xylotriose [cytosol]. Xylotriose ABC transport, no gene assigned.
- ATP [cytosol] + H2O [cytosol] + Xylobiose [extracellular space] → ADP [cytosol] + H+ [cytosol] + Phosphate [cytosol] + Xylobiose [cytosol]. Xylobiose ABC transport, no gene assigned.

Genes: MIO91_RS13390, MIO91_RS01630, ptsP, MIO91_RS06290, MIO91_RS02280, WP_012742242.1, MIO91_RS06440, MIO91_RS13395, MIO91_RS05640, WP_012743723.1, MIO91_RS13725, MIO91_RS13730, MIO91_RS13735, MIO91_RS02775, MIO91_RS14595, MIO91_RS06470, MIO91_RS04455, MIO91_RS04460, MIO91_RS04470, MIO91_RS04450, feoB, obgE, MIO91_RS07250, MIO91_RS00090, MIO91_RS02215, MIO91_RS02195, MIO91_RS02190, MIO91_RS06505, MIO91_RS06820, MIO91_RS06815, gltS, MIO91_RS00625, MIO91_RS02270, MIO91_RS15965, MIO91_RS11415, WP_012741450.1, MIO91_RS05420, MIO91_RS05430, MIO91_RS01625, MIO91_RS01895, mgtE, MIO91_RS14445, modB, modA, WP_012743704.1, pstA, pstC, MIO91_RS13540, MIO91_RS03025, MIO91_RS03785, rsxC, MIO91_RS07510, rsxE, rsxA, MIO91_RS07525, MIO91_RS07505, MIO91_RS01195, MIO91_RS07105, MIO91_RS14495